One subsystem of cl2_transposed_filled_constrained (YahyaFarooqi/AntiGEM), a genome-scale metabolic model of Bacillus subtilis subsp. subtilis str. 168: 10 reactions and 10 genes.
The model file names no subsystems; reactions are grouped by the subsystem or pathway that their identifiers have in BiGG, VMH, KEGG or MetaCyc, so a group may be only a fragment of its pathway.

1. ATPL arginine N phosphotransferase, EC 2.7.3.3
   L-Arginine + ATP <-> ADP + L Arginine phosphate + H+  (cytosol)
   Rhea 22943, 22941; KEGG R00554; MetaNetX MNXR95943

2. Tetrahydrodipicolinate acetyltransferase, EC 2.3.1.-, 2.3.1.89
   Acetyl-CoA + H2O + 2,3,4,5-Tetrahydrodipicolinate -> N Acetyl L 2 amino 6 oxopimelate + Coenzyme A  (cytosol)
   Genes: dapH
   Rhea 13086, 13085; KEGG R04364; MetaNetX MNXR95864

3. Acetyl L L diaminopimelate aminotransferase
   N Acetyl L 2 amino 6 oxopimelate + L-Glutamate -> N6 Acetyl LL 2 6 diaminopimelate + 2-Oxoglutarate  (cytosol)
   Genes: dapX
   MetaNetX MNXR95903

4. N6 acetyl LL 2 6 diaminoheptanedioate amidohydrolase
   N6 Acetyl LL 2 6 diaminopimelate + H2O <-> LL-2,6-Diaminoheptanedioate + Acetate  (cytosol)
   Genes: dapI
   MetaNetX MNXR95477

5. Histidinol phosphate transaminase, EC 2.6.1.9
   L-Glutamate + 3-(Imidazol-4-yl)-2-oxopropyl phosphate <-> 2-Oxoglutarate + H+ + L-Histidinol phosphate  (cytosol)
   Genes: hisH or hisC
   Rhea 23747, 23745; KEGG R03243; MetaNetX MNXR95852

6. Imidazole glycerol 3 phosphate synthase, EC 4.1.3.-, 2.4.2.-
   L-Glutamine + 5-[(5-phospho-1-deoxyribulos-1-ylamino)methylideneamino]-1-(5-phosphoribosyl)imidazole-4-carboxamide -> 5-Amino-1-(5-Phospho-D-ribosyl)imidazole-4-carboxamide + D-erythro-1-(Imidazol-4-yl)glycerol 3-phosphate + L-Glutamate + 2 H+  (cytosol)
   Genes: hisF
   Rhea 24796, 24794; KEGG R04558; MetaNetX MNXR100811

7. Imidazoleglycerol phosphate dehydratase, EC 4.2.1.19
   D-erythro-1-(Imidazol-4-yl)glycerol 3-phosphate + H+ -> H2O + 3-(Imidazol-4-yl)-2-oxopropyl phosphate  (cytosol)
   Genes: hisB
   Rhea 11041, 11043; KEGG R03457; MetaNetX MNXR100813

8. Ornithine transacetylase, EC 2.3.1.35
   N2-Acetyl-L-ornithine + L-Glutamate <-> N-Acetyl-L-glutamate + L Ornithine  (cytosol)
   Genes: argJ
   Rhea 15349, 15350; KEGG R02282; MetaNetX MNXR102221

9. Ornithine carbamoyltransferase, EC 2.1.3.3
   Carbamoyl phosphate + L Ornithine <-> L-Citrulline + H+ + Phosphate  (cytosol)
   Genes: argF
   Rhea 19514, 19516; KEGG R01398; MetaNetX MNXR102137

10. Phosphoribosyl AMP cyclohydrolase, EC 3.5.4.19
   H2O + H+ + 1-(5-Phosphoribosyl)-AMP -> 1-(5-Phosphoribosyl)-5-[(5-phosphoribosylamino)methylideneamino]imidazole-4-carboxamide  (cytosol)
   Genes: hisIE
   Rhea 20049, 20050; KEGG R04037; MetaNetX MNXR103154

Genes: dapH, dapX, dapI, hisH, hisC, hisF, hisB, argJ, argF, hisIE

Subsystem: Amino acids and related molecules